A KEGG organism pathway
Organism: Mycobacterium tuberculosis Erdman = ATCC 35801 (Prokaryotes > Bacteria > Actinomycetota > Mycobacterium)
Projected from a reference pathway through KEGG orthologs, so not all of it need apply to this organism.

Reaction sequence 1:
(1) L-Ornithine <=> L-Glutamate 5-semialdehyde. L-Ornithine + 2-Oxoglutarate <=> L-Glutamate 5-semialdehyde + L-Glutamate (R00667, EC 2.6.1.13). Catalysed by ornithine--oxo-acid transaminase: rocD1 (ERDMAN_2544).
(2) L-Glutamate 5-semialdehyde <=> (S)-1-Pyrroline-5-carboxylate. L-Glutamate 5-semialdehyde <=> (S)-1-Pyrroline-5-carboxylate + H2O (R03314). Non-enzymatic.
(3) (S)-1-Pyrroline-5-carboxylate <=> L-Proline. L-Proline + NAD+ <=> (S)-1-Pyrroline-5-carboxylate + NADH + H+ (R01248, EC 1.5.1.2). Catalysed by pyrroline-5-carboxylate reductase: proC (ERDMAN_0547). Alternatively: L-Proline + NADP+ <=> (S)-1-Pyrroline-5-carboxylate + NADPH + H+ (R01251, EC 1.5.1.2). Catalysed by pyrroline-5-carboxylate reductase: proC.
(4) L-Proline => (S)-1-Pyrroline-5-carboxylate. L-Proline + Quinone <=> (S)-1-Pyrroline-5-carboxylate + Hydroquinone (R01253, EC 1.5.5.2). Catalysed by proline dehydrogenase: ERDMAN_1330.

Reaction sequence 2:
(1) L-Glutamate => L-Glutamyl 5-phosphate. ATP + L-Glutamate <=> ADP + L-Glutamyl 5-phosphate (R00239, EC 2.7.2.11). Catalysed by glutamate 5-kinase: proB (ERDMAN_2685).
(2) L-Glutamyl 5-phosphate => L-Glutamate 5-semialdehyde. L-Glutamate 5-semialdehyde + Orthophosphate + NADP+ <=> L-Glutamyl 5-phosphate + NADPH + H+ (R03313, EC 1.2.1.41). Catalysed by glutamate-5-semialdehyde dehydrogenase: proA (ERDMAN_2670).
(3) L-Glutamate 5-semialdehyde <=> (S)-1-Pyrroline-5-carboxylate. L-Glutamate 5-semialdehyde <=> (S)-1-Pyrroline-5-carboxylate + H2O (R03314). Non-enzymatic.
(4) (S)-1-Pyrroline-5-carboxylate <=> L-Proline. Reaction R01251 (proC), as in step 3 of reaction sequence 1.

Reaction sequence 3 (genes listed for only part of it):
(1) Putrescine => N-Acetylputrescine. Reaction R01156. No gene is listed for this step.
(2) N-Acetylputrescine => N4-Acetylaminobutanal. N-Acetylputrescine + H2O + Oxygen <=> N4-Acetylaminobutanal + Ammonia + Hydrogen peroxide (R04025, EC 1.4.3.4). Catalysed by monoamine oxidase: aofH (ERDMAN_3471).
(3) N4-Acetylaminobutanal => 4-Acetamidobutanoate. N4-Acetylaminobutanal + NAD+ + H2O <=> 4-Acetamidobutanoate + NADH + H+ (R05050, EC 1.2.1.3). Catalysed by aldehyde dehydrogenase (NAD+): ERDMAN_0169, ERDMAN_0250, aldA (ERDMAN_0850).
(4) 4-Acetamidobutanoate => 4-Aminobutanoate. Reaction R01987. No gene is listed for this step.

Further reactions:
  S-Adenosylmethioninamine + Putrescine => Spermidine. S-Adenosylmethioninamine + Putrescine <=> 5'-Methylthioadenosine + Spermidine (R01920, EC 2.5.1.16). Catalysed by spermidine synthase: speE (ERDMAN_2860).
  L-Glutamate 5-semialdehyde => L-Glutamate. L-Glutamate 5-semialdehyde + NADP+ + H2O <=> L-Glutamate + NADPH + H+ (R13148, EC 1.2.1.88). Catalysed by 1-pyrroline-5-carboxylate dehydrogenase: rocA (ERDMAN_1329).
  L-Arginine => L-Ornithine. L-Arginine + 2 H2O <=> L-Ornithine + CO2 + 2 Ammonia (R13308, EC 3.5.3.27). Catalysed by arginine dihydrolase: ERDMAN_2545.
  4-Guanidinobutanamide => 4-Guanidinobutanoate. 4-Guanidinobutanamide + H2O <=> 4-Guanidinobutanoate + Ammonia (R03180, EC 3.5.1.4). Catalysed by amidase: amiA2 (ERDMAN_2596), amiD (ERDMAN_3697), ERDMAN_3476, amiB2 (ERDMAN_1410), amiC (ERDMAN_3167).
  4-Aminobutyraldehyde => 4-Aminobutanoate. 4-Aminobutyraldehyde + NADP+ + H2O <=> 4-Aminobutanoate + NADPH + H+ (R01986, EC 1.2.1.3). Catalysed by aldehyde dehydrogenase (NAD+): ERDMAN_0169, ERDMAN_0250, aldA.
  4-Aminobutyraldehyde => 4-Aminobutanoate. 4-Aminobutyraldehyde + NAD+ + H2O <=> 4-Aminobutanoate + NADH + H+ (R02549, EC 1.2.1.3). Catalysed by aldehyde dehydrogenase (NAD+): ERDMAN_0169, ERDMAN_0250, aldA.
  L-Glutamate 5-semialdehyde => L-Glutamate. L-Glutamate 5-semialdehyde + NAD+ + H2O <=> L-Glutamate + NADH + H+ (R00245, EC 1.2.1.88). Catalysed by 1-pyrroline-5-carboxylate dehydrogenase: rocA.
  (S)-1-Pyrroline-5-carboxylate => L-Glutamate. (S)-1-Pyrroline-5-carboxylate + NAD+ + 2 H2O <=> L-Glutamate + NADH + H+ (R00707, EC 1.2.1.88). Catalysed by 1-pyrroline-5-carboxylate dehydrogenase: rocA.
  L-1-Pyrroline-3-hydroxy-5-carboxylate => Hydroxyproline. Hydroxyproline + NAD+ <=> L-1-Pyrroline-3-hydroxy-5-carboxylate + NADH + H+ (R03291, EC 1.5.1.2). Catalysed by pyrroline-5-carboxylate reductase: proC.
  L-1-Pyrroline-3-hydroxy-5-carboxylate => Hydroxyproline. Hydroxyproline + NADP+ <=> L-1-Pyrroline-3-hydroxy-5-carboxylate + NADPH + H+ (R03293, EC 1.5.1.2). Catalysed by pyrroline-5-carboxylate reductase: proC.
  L-4-Hydroxyglutamate semialdehyde => L-erythro-4-Hydroxyglutamate. L-erythro-4-Hydroxyglutamate + NADH + H+ <=> L-4-Hydroxyglutamate semialdehyde + NAD+ + H2O (R05051, EC 1.2.1.88). Catalysed by 1-pyrroline-5-carboxylate dehydrogenase: rocA.
  L-1-Pyrroline-3-hydroxy-5-carboxylate => L-erythro-4-Hydroxyglutamate. L-1-Pyrroline-3-hydroxy-5-carboxylate + NAD+ + 2 H2O <=> L-erythro-4-Hydroxyglutamate + NADH + H+ (R04444, EC 1.2.1.88). Catalysed by 1-pyrroline-5-carboxylate dehydrogenase: rocA.
  L-1-Pyrroline-3-hydroxy-5-carboxylate => L-erythro-4-Hydroxyglutamate. L-1-Pyrroline-3-hydroxy-5-carboxylate + NADP+ + 2 H2O <=> L-erythro-4-Hydroxyglutamate + NADPH + H+ (R04445, EC 1.2.1.88). Catalysed by 1-pyrroline-5-carboxylate dehydrogenase: rocA.
  D-Proline => 1-Pyrroline-2-carboxylate. D-Proline + Oxygen <=> 1-Pyrroline-2-carboxylate + Hydrogen peroxide (R02894, EC 1.4.3.3). Catalysed by D-amino-acid oxidase: aao (ERDMAN_2097).
  Peptide => L-Proline. Peptide + H2O <=> L-Proline + Peptide (R00135, EC 3.4.11.5). Catalysed by proline iminopeptidase: pip (ERDMAN_0931).

Name of this pathway: Arginine and proline metabolism - Mycobacterium tuberculosis Erdman = ATCC 35801
KEGG pathway mtn00330
Class: Metabolism > Amino acid metabolism

Modules complete in this genome:
  Proline biosynthesis, glutamate => proline (M00015)
  Proline degradation, proline => glutamate (M00970)
  Proline metabolism (M00972)
